One subsystem of 1196177.3 (emmamglass/PATHGENN), a genome-scale metabolic model of Listeria monocytogenes serotype 1/2a str. 95-0093: 17 reactions and 66 genes.
The model file names no subsystems; reactions are grouped by the subsystem or pathway that their identifiers have in BiGG, VMH, KEGG or MetaCyc, so a group may be only a fragment of its pathway.
The model names genes by KEGG entries, such as lmo:lmo2797. These are probably homologs, not this organism's own genes.

1. Protein-N(pai)-phosphohistidine:sugar N(pai)-phosphotransferase, EC 2.7.1.69
   D-Mannitol + Protein N-pros-phosphohistidine <-> Protein histidine + 1-O-phosphonato-D-mannitol  (cytosol)
   Genes: lmo:lmo2797 or lmo:lmo2799 or dat:HRM2_08670

2. Protein-N(pai)-phosphohistidine:sugar N(pai)-phosphotransferase, EC 2.7.1.69
   beta-D-Mannose + Protein N-pros-phosphohistidine <-> D-mannose-6-phosphate + Protein histidine  (cytosol)
   Genes: lmn:LM5578_2199 or stea:C0679_01790 or lmo:lmo0023 or brb:EH207_09350 or lmo:lmo0781 or lzh:D1B17_12095 or lmo:lmo0096 or lje:BUE77_05605 or lmo:lmo0097 or bcir:C2I06_15495 or lmn:LM5578_2998 or lmo:lmo0782 or lmn:LM5578_3001 or lmo:lmo0098 or bcl:ABC4073 or lmo:lmo0784

3. D-mannose-6-phosphate aldose-ketose-isomerase, EC 5.3.1.8
   D-mannose-6-phosphate <-> 6-O-phosphonato-beta-D-fructofuranose  (cytosol)
   Genes: obt:OPIT5_14900 or lmn:LM5578_2313

4. ATP:D-fructose 6-phosphotransferase, EC 2.7.1.1, 2.7.1.4
   ATP + D-Fructose <-> ADP + H+ + 6-O-phosphonato-beta-D-fructofuranose  (cytosol)
   Genes: lmo:lmo0813

5. D-Mannose 6-phosphate 1,6-phosphomutase, EC 5.4.2.8
   D-Mannose1-phosphate <-> D-mannose-6-phosphate  (cytosol)
   Genes: lmom:IJ09_06005 or lmf:LMOf2365_1901

6. Protein-N(pai)-phosphohistidine:sugar N(pai)-phosphotransferase, EC 2.7.1.69
   D-Fructose + Protein N-pros-phosphohistidine <-> D-fructose-1-phosphate + Protein histidine  (cytosol)
   Genes: lmo:lmo2136 or lmn:LM5578_2340 or lmn:LM5578_0432 or lmo:lmo0399 or lmn:LM5578_2338 or lmn:LM5578_0459 or tit:Thit_2024 or lmo:lmo0358 or lmn:LM5578_0126 or lmo:lmo0427 or gwc:GWCH70_3394 or lmo:lmo0631 or lmn:LM5578_0392 or lmo:lmo0400 or lmn:LM5578_2533 or lmn:LM5578_0461

7. Fructose-1-Phosphate Kinase, EC 2.7.1.56
   ATP + D-fructose-1-phosphate <-> ADP + H+ + D-fructose-1,6-bisphosphate  (cytosol)
   Genes: lmn:LM5578_2297 or lmn:LM5578_2534

8. D-Fructose 1-phosphate D-glyceraldehyde-3-phosphate-lyase, EC 4.1.2.13
   D-fructose-1-phosphate <-> D-Glyceraldehyde + Glycerone-phosphate  (cytosol)
   Genes: lmn:LM5578_0394 or lmo:lmo2134 or lmo:lmo2133

9. L-Rhamnulose-1-phosphate lactaldehyde-lyase, EC 4.1.2.19
   L-Rhamnulose 1-phosphate <-> L-Lactaldehyde + Glycerone-phosphate  (cytosol)
   Genes: lmn:LM5578_0011

10. L-Fuculose-1-Phosphate Lactaldehyde-Lyase, EC 4.1.2.17
   L-Fuculose1-phosphate <-> Glycerone-phosphate + L-Lactaldehyde  (cytosol)
   Genes: lmn:LM5578_2296

11. Protein-N(pai)-phosphohistidine:sugar N(pai)-phosphotransferase, EC 2.7.1.69
   Sorbitol + Protein N-pros-phosphohistidine <-> D-mannitol-1-phosphate + Protein histidine  (cytosol)
   Genes: lmo:lmo0542 or lmo:lmo0544 or lmo:lmo0543

12. D-Allose-6-Phosphate Aldose-Ketose-Isomerase, EC 5.3.1.-
   D-Allose 6-phosphate <-> Allulose 6-phosphate  (cytosol)
   Genes: lmn:LM5578_0816 or lmom:IJ09_11365 or lmo:lmo2662 or lmn:LM5578_0521 or lmo:lmo0345 or twi:Thewi_0157

13. Mannose-1-Phosphate Guanylyltransferase, EC 2.7.7.13
   GTP + D-Mannose1-phosphate -> GDP-mannose + PPi  (cytosol)
   Genes: ful:C4N20_04100

14. beta-D-Fructan fructohydrolase, EC 3.2.1.80
   Levan + H2O <-> D-Fructose  (cytosol)
   Genes: lca:LSEI_0564 or cpat:CLPA_c07400 or lpap:LBPC_0342 or lmal:LM596_10215

15. D-Glucitol:NAD+ 2-oxidoreductase, EC 1.1.1.124, 1.1.1.138, 1.1.1.14
   NAD + Sorbitol <-> NADH + H+ + D-Fructose  (cytosol)
   Genes: lmo:lmo2663 or lmn:LM5578_0196 or lmn:LM5578_0529

16. L-Rhamnose ketol-isomerase, EC 5.3.1.14
   alpha-L-Rhamnose <-> L-Rhamnulose  (cytosol)
   Genes: lmn:LM5578_0010

17. ATP:L-rhamnulose 1-phosphotransferase, EC 2.7.1.5
   ATP + L-Rhamnulose <-> L-Rhamnulose 1-phosphate + ADP + H+  (cytosol)
   Genes: lmn:LM5578_0009

Genes: lmo:lmo2797, lmo:lmo2799, dat:HRM2_08670, lmn:LM5578_2199, stea:C0679_01790, lmo:lmo0023, brb:EH207_09350, lmo:lmo0781, lzh:D1B17_12095, lmo:lmo0096, lje:BUE77_05605, lmo:lmo0097, bcir:C2I06_15495, lmn:LM5578_2998, lmo:lmo0782, lmn:LM5578_3001, lmo:lmo0098, bcl:ABC4073, lmo:lmo0784, lmo:lmo2136, lmn:LM5578_2340, lmn:LM5578_0432, lmo:lmo0399, lmn:LM5578_2338, lmn:LM5578_0459, tit:Thit_2024, lmo:lmo0358, lmn:LM5578_0126, lmo:lmo0427, gwc:GWCH70_3394, lmo:lmo0631, lmn:LM5578_0392, lmo:lmo0400, lmn:LM5578_2533, lmn:LM5578_0461, lmn:LM5578_0816, lmom:IJ09_11365, lmo:lmo2662, lmn:LM5578_0521, lmo:lmo0345, twi:Thewi_0157, ful:C4N20_04100, lmn:LM5578_2297, lmn:LM5578_2534, lca:LSEI_0564, cpat:CLPA_c07400, lpap:LBPC_0342, lmal:LM596_10215, lmn:LM5578_0394, lmo:lmo2134, lmo:lmo2133, obt:OPIT5_14900, lmn:LM5578_2313, lmo:lmo0813, lmo:lmo0542, lmo:lmo0544, lmo:lmo0543, lmn:LM5578_0010, lmom:IJ09_06005, lmf:LMOf2365_1901, lmn:LM5578_0009, lmo:lmo2663, lmn:LM5578_0196, lmn:LM5578_0529, lmn:LM5578_0011, lmn:LM5578_2296

Subsystem: Fructose and mannose metabolism